One subsystem of AGORA2 Enterococcus faecium E2134, a genome-scale metabolic model of Enterococcus faecium E2134, version 2.01: 4 reactions and 2 genes.

1. Glycochenodeoxycholate hydrolysis by bile salt hydrolase (EC 3.5.1.24)
   glycochenodeoxycholate + H2O => chenodeoxycholate + Glycine + H+  (extracellular space)
   Genes: 1138919.3.1257.peg or 1138919.3.2596.peg

2. Glycocholate hydrolysis by bile salt hydrolase (EC 3.5.1.24)
   glycocholate + H2O => Cholate + Glycine + H+  (extracellular space)
   Genes: 1138919.3.1257.peg or 1138919.3.2596.peg

3. Taurochenodeoxycholate hydrolysis by bile salt hydrolase (EC 3.5.1.24, EC 3.5.1.74)
   H2O + taurochenodeoxycholate => chenodeoxycholate + H+ + Taurine  (extracellular space)
   Genes: 1138919.3.1257.peg or 1138919.3.2596.peg

4. Taurocholate hydrolysis by bile salt hydrolase (EC 3.5.1.24)
   H2O + taurocholate => Cholate + H+ + Taurine  (extracellular space)
   Genes: 1138919.3.1257.peg or 1138919.3.2596.peg

Genes: 1138919.3.1257.peg, 1138919.3.2596.peg

Subsystem: Bile acid metabolism